One subsystem of SRR9274917.asm1 (Gibbons-Lab/2021_microbiome_course_data), a genome-scale metabolic model of an organism or community that the file does not name: 78 reactions and 1 gene.
The model file names no subsystems; reactions are grouped by the subsystem or pathway that their identifiers have in BiGG, VMH, KEGG or MetaCyc, so a group may be only a fragment of its pathway.

1. 4-aminobutyrate transport via diffusion (extracellular to periplasm)
   4-Aminobutanoate [extracellular space] <=> 4-Aminobutanoate [periplasm]

2. N-Acetyl-D-glucosamine transport via diffusion (extracellular to periplasm)
   N-Acetyl-D-glucosamine [extracellular space] <=> N-Acetyl-D-glucosamine [periplasm]

3. Adenine transport via diffusion (extracellular to periplasm)
   Adenine [extracellular space] <=> Adenine [periplasm]

4. AEP transport via diffusion extracellular to periplasm
   2-Aminoethylphosphonate [extracellular space] <=> 2-Aminoethylphosphonate [periplasm]

5. Alpha-ketoglutarate transport via diffusion (extracellular to periplasm)
   2-Oxoglutarate [extracellular space] <=> 2-Oxoglutarate [periplasm]

6. L-alanine transport via diffusion (extracellular to periplasm)
   L-Alanine [extracellular space] <=> L-Alanine [periplasm]

7. GlcNAc-anhMurNAc transport via diffusion (extracellular to periplasm)
   N-Acetyl-D-glucosamine(anhydrous)N-Acetylmuramic acid [extracellular space] <=> N-Acetyl-D-glucosamine(anhydrous)N-Acetylmuramic acid [periplasm]

8. Arbutin transport via diffusion (extracellular to periplasm)
   Arbutin [extracellular space] => Arbutin [periplasm]

9. L-arabinose transport via diffusion (extracellular to periplasm)
   L-Arabinose [extracellular space] <=> L-Arabinose [periplasm]

10. L-arginine transport via diffusion (extracellular to periplasm)
   L-Arginine [extracellular space] <=> L-Arginine [periplasm]

11. L-asparagine transport via diffusion (extracellular to periplasm)
   L-Asparagine [extracellular space] <=> L-Asparagine [periplasm]

12. Arsenite transport via diffusion (extracellular to periplasm)
   Arsenite [extracellular space] <=> Arsenite [periplasm]

13. L-aspartate transport via diffusion (extracellular to periplasm)
   L-Aspartate [extracellular space] <=> L-Aspartate [periplasm]

14. Beta-alanine transport via diffusion (extracellular to periplasm)
   Beta-Alanine [extracellular space] <=> Beta-Alanine [periplasm]

15. Cadmium (Cd+2) transport via diffusion (extracellular to periplasm)
   Cadmium [extracellular space] <=> Cadmium [periplasm]

16. Choline transport via diffusion (extracellular to periplasm)
   Choline [extracellular space] <=> Choline [periplasm]

17. Chitobiose transport via diffusion (extracellular to periplasm)
   N,N'-diacetylchitobiose [extracellular space] <=> N,N'-diacetylchitobiose [periplasm]

18. Citrate transport via diffusion (extracellular to periplasm)
   Citrate [extracellular space] <=> Citrate [periplasm]

19. Cellobiose transport transport via diffusion extracellular to periplasm
   Cellobiose [extracellular space] <=> Cellobiose [periplasm]

20. Chloride (Cl-1) transport via diffusion (extracellular to periplasm)
   Chloride [extracellular space] <=> Chloride [periplasm]

21. Chloramphenicol transport via diffusion (extracellular to periplasm)
   Chloramphenicol [extracellular space] <=> Chloramphenicol [periplasm]

22. CO2 transport via diffusion (extracellular to periplasm)
   CO2 [extracellular space] <=> CO2 [periplasm]
   Genes: none (spontaneous)

23. L-carnitine transport via diffusion (extracellular to periplasm)
   L-Carnitine [extracellular space] <=> L-Carnitine [periplasm]

24. 1,5-Diaminopentane transport via diffusion (extracellular to periplasm)
   1,5-Diaminopentane [extracellular space] <=> 1,5-Diaminopentane [periplasm]

25. Decanoate transport via diffusion (extracellular to periplasm)
   Decanoate (n-C10:0) [extracellular space] <=> Decanoate (n-C10:0) [periplasm]

26. D-serine transport via diffusion (extracellular to periplasm)
   D-Serine [extracellular space] <=> D-Serine [periplasm]

27. Ethanolamine transport via diffusion (extracellular)
   Ethanolamine [extracellular space] <=> Ethanolamine [periplasm]

28. Iron (II) transport via diffusion (extracellular to periplasm)
   Fe2+ [extracellular space] <=> Fe2+ [periplasm]

29. Iron (III) transport via diffusion (extracellular to periplasm)
   Iron (Fe3+) [extracellular space] <=> Iron (Fe3+) [periplasm]

30. Glycero-3-phosphocholine transport via diffusion (extracellular to periplasm)
   Sn-Glycero-3-phosphocholine [extracellular space] <=> Sn-Glycero-3-phosphocholine [periplasm]

31. Glycero-3-phosphoethanolamine transport via diffusion (extracellular to periplasm)
   Sn-Glycero-3-phosphoethanolamine [extracellular space] <=> Sn-Glycero-3-phosphoethanolamine [periplasm]

32. Glycero-3-phospho-1-inositol transport via diffusion (extracellular to periplasm)
   Sn-Glycero-3-phospho-1-inositol [extracellular space] <=> Sn-Glycero-3-phospho-1-inositol [periplasm]

33. Glycerophosphserine transport via diffusion (extracellular to periplasm)
   Glycerophosphoserine [extracellular space] <=> Glycerophosphoserine [periplasm]

34. D-galactose transport via diffusion (extracellular to periplasm)
   D-Galactose [extracellular space] <=> D-Galactose [periplasm]

35. L-glutamine transport via diffusion (extracellular to periplasm)
   L-Glutamine [extracellular space] <=> L-Glutamine [periplasm]

36. Glycine betaine transport via diffusion (extracellular to periplasm)
   Glycine betaine [extracellular space] <=> Glycine betaine [periplasm]

37. H2O transport via diffusion (extracellular to periplasm)
   H2O [extracellular space] <=> H2O [periplasm]
   Genes: none (spontaneous)

38. L-histidine transport via diffusion (extracellular to periplasm)
   L-Histidine [extracellular space] <=> L-Histidine [periplasm]

39. L-homoserine transport via diffusion (extracellular to periplasm)
   L-Homoserine [extracellular space] <=> L-Homoserine [periplasm]

40. Hexanoate transport via diffusion (extracellular to periplasm)
   Hexanoate (n-C6:0) [extracellular space] <=> Hexanoate (n-C6:0) [periplasm]

41. Citrate transport via diffusion extracellular to periplasm
   Isocitrate [extracellular space] <=> Isocitrate [periplasm]

42. L-alanyl-L-glutamate transport via diffusion (extracellular to periplasm)
   L-alanine-L-glutamate [extracellular space] <=> L-alanine-L-glutamate [periplasm]

43. Lactose transport via diffusion (extracellular to periplasm)
   Lactose [extracellular space] <=> Lactose [periplasm]

44. L-lysine transport via diffusion (extracellular to periplasm)
   L-Lysine [extracellular space] <=> L-Lysine [periplasm]

45. D-mannose transport via diffusion (extracellular to periplasm)
   D-Mannose [extracellular space] <=> D-Mannose [periplasm]

46. Methanol transport via diffusion (extracellular to periplasm)
   Methanol [extracellular space] <=> Methanol [periplasm]
   Genes: none (spontaneous)

47. D-methionine transport via diffusion (extracellular to periplasm)
   D-Methionine [extracellular space] <=> D-Methionine [periplasm]

48. Magnesium (Mg+2) transport via diffusion (extracellular to periplasm)
   Magnesium [extracellular space] <=> Magnesium [periplasm]

49. S-methyl-L-methionine transport via diffusion (extracellular to periplasm)
   S-Methyl-L-methionine [extracellular space] <=> S-Methyl-L-methionine [periplasm]

50. Ammonia transport via diffusion (extracellular to periplasm)
   Ammonium [extracellular space] <=> Ammonium [periplasm]
   Genes: none (spontaneous)

51. Nitrite transport via diffusion (extracellular to periplasm)
   Nitrite [extracellular space] <=> Nitrite [periplasm]

52. Nitrate transport via diffusion (extracellular to periplasm)
   Nitrate [extracellular space] <=> Nitrate [periplasm]

53. Oxygen transport via diffusion (extracellular to periplasm)
   O2 [extracellular space] <=> O2 [periplasm]
   Genes: none (spontaneous)

54. Octanoate transport via diffusion (extracellular to periplasm)
   Octanoate (n-C8:0) [extracellular space] <=> Octanoate (n-C8:0) [periplasm]

55. Ornithine transport via diffusion (extracellular to periplasm)
   Ornithine [extracellular space] <=> Ornithine [periplasm]

56. Phenethylacetaldehyde transport via diffusion (extracellular to periplasm)
   Phenylacetaldehyde [extracellular space] <=> Phenylacetaldehyde [periplasm]

57. Phenethylamine transport via diffusion (extracellular to periplasm)
   Phenethylamine [extracellular space] <=> Phenethylamine [periplasm]

58. L-phenylalanine transport via diffusion (extracellular to periplasm)
   L-Phenylalanine [extracellular space] <=> L-Phenylalanine [periplasm]

59. Propionate transport via diffusion
   Propionate (n-C3:0) [extracellular space] <=> Propionate (n-C3:0) [periplasm]

60. L-proline transport via diffusion (extracellular to periplasm)
   L-Proline [extracellular space] <=> L-Proline [periplasm]

61. Putrescine transport via diffusion (extracellular to periplasm)
   Putrescine [extracellular space] <=> Putrescine [periplasm]

62. Raffinose transport transport via diffusion extracellular to periplasm
   Raffinose [extracellular space] <=> Raffinose [periplasm]

63. Ribose transport via diffusion (extracellular to periplasm)
   D-Ribose [extracellular space] <=> D-Ribose [periplasm]

64. Selenate transport via diffusion (extracellular to periplasm)
   Selenate [extracellular space] <=> Selenate [periplasm]

65. Shikimate transport via diffusion (extracellular to periplasm)
   Shikimate [extracellular space] <=> Shikimate [periplasm]

66. Selenite transport via diffusion (extracellular to periplasm)
   Selenite [extracellular space] <=> Selenite [periplasm]

67. Sulfite transport via diffusion (extracellular to periplasm)
   Sulfite [extracellular space] <=> Sulfite [periplasm]

68. Sulfate transport via diffusion (extracellular to periplasm)
   Sulfate [extracellular space] <=> Sulfate [periplasm]

69. Sucrose transport transport via diffusion (extracellular to periplasm)
   Sucrose [extracellular space] <=> Sucrose [periplasm]

70. Sucrose transport via permease
   Sucrose [periplasm] => Sucrose [cytosol]
   Genes: k141_70_1

71. Tetrathionate transport via diffusion extracellular to periplasm
   Tetrathionate [extracellular space] <=> Tetrathionate [periplasm]

72. Trehalose transport via diffusion (extracellular to periplasm)
   Trehalose [extracellular space] <=> Trehalose [periplasm]

73. L-tryptophan transport via diffusion (extracellular to periplasm)
   L-Tryptophan [extracellular space] <=> L-Tryptophan [periplasm]

74. L-tyrosine transport via diffusion (extracellular to periplasm)
   L-Tyrosine [extracellular space] <=> L-Tyrosine [periplasm]

75. Uric acid transport
   Urate [extracellular space] <=> Urate [periplasm]

76. Uracil transport via diffusion (extracellular to periplasm)
   Uracil [extracellular space] <=> Uracil [periplasm]

77. Xanthine transport via diffusion (extracellular to periplasm)
   Xanthine [extracellular space] <=> Xanthine [periplasm]

78. D-xylose transport via diffusion (extracellular to periplasm)
   D-Xylose [extracellular space] <=> D-Xylose [periplasm]

Subsystem: Transport, Outer Membrane Porin